One subsystem of Automatically generated model for Zebrafish-Liver-wt - Zebrafish-Liver-wt (SimonLammmm/ad-pd-retinoid), a genome-scale metabolic model of an organism or community that the file does not name: 29 reactions.
The model file names no subsystems; reactions are grouped by the subsystem or pathway that their identifiers have in BiGG, VMH, KEGG or MetaCyc, so a group may be only a fragment of its pathway.

reaction | equation | compartment | EC | gene rule | PMID
pyruvate:NAD+ 2-oxidoreductase (CoA-acetylating); [mitochondria] | NAD+ + CoA + Pyruvate -> NADH + CO2 + Acetyl-CoA + H+ | mitochondrial matrix | 2.3.1.12, 1.8.1.4, 1.2.4.1 | - | -
ATP:D-glucose 6-phosphotransferase [mitochondrial outer membrane] | ATP + D-glucose -> ADP + H+ + D-Glucose 6-phosphate | cytoplasm | 2.7.1.1, 2.7.1.2 | - | -
alpha-D-Glucose 6-phosphate ketol-isomerase [cytosol] | D-Glucose 6-phosphate <-> D-Fructose 6-phosphate | cytoplasm | 5.3.1.9 | - | -
ATP:D-fructose-6-phosphate 1-phosphotransferase [cytosol] | ATP + D-Fructose 6-phosphate -> ADP + D-Fructose 1,6-bisphosphate | cytoplasm | 2.7.1.11 | - | -
D-Fructose-1,6-bisphosphate 1-phosphohydrolase [cytosol] | H2O + D-Fructose 1,6-bisphosphate -> Phosphate + D-Fructose 6-phosphate | cytoplasm | 3.1.3.11 | - | -
D-fructose-1,6-bisphosphate D-glyceraldehyde-3-phosphate-lyase (glycerone-phosphate-forming) [cytosol] | Dihydroxyacetone phosphate + Glyceraldehyde 3-phosphate <-> D-Fructose 1,6-bisphosphate | cytoplasm | 4.1.2.13 | - | -
GTP:oxaloacetate carboxy-lyase (adding GTP;phosphoenolpyruvate-forming); [cytosol] | Oxaloacetate + GTP -> CO2 + GDP + Phosphoenolpyruvate | cytoplasm | 4.1.1.32 | - | -
ATP:pyruvate 2-O-phosphotransferase [cytosol] | ADP + Phosphoenolpyruvate + H+ -> ATP + Pyruvate | cytoplasm | 2.7.1.40 | - | -
(S)-Lactate:NAD+ oxidoreductase [cytosol] | NAD+ + L-Lactate <-> NADH + Pyruvate + H+ | cytoplasm | 1.1.1.27 | - | -
2-phospho-D-glycerate hydro-lyase (phosphoenolpyruvate-forming) [cytosol] | D-Glycerate 2-phosphate <-> H2O + Phosphoenolpyruvate | cytoplasm | 4.2.1.11 | - | -
GTP:oxaloacetate carboxy-lyase (adding GTP;phosphoenolpyruvate-forming); [mitochondria] | Oxaloacetate + GTP -> CO2 + GDP + Phosphoenolpyruvate | mitochondrial matrix | 4.1.1.32 | - | -
Acetaldehyde:NAD+ oxidoreductase [mitochondria] | H2O + NAD+ + Acetaldehyde -> NADH + Acetate + H+ | mitochondrial matrix | 1.2.1.3 | - | -
ITP:oxaloacetate carboxy-lyase (adding ITP; phosphoenolpyruvate-forming); [mitochondria] | Oxaloacetate + ITP -> CO2 + Phosphoenolpyruvate + IDP | mitochondrial matrix | 4.1.1.32 | - | -
2-Phospho-D-glycerate 2,3-phosphomutase [cytosol] | D-Glycerate 2-phosphate <-> 3-Phospho-D-glycerate | cytoplasm | 5.4.2.1 | - | -
ATP:3-phospho-D-glycerate 1-phosphotransferase [cytosol] | ATP + 3-Phospho-D-glycerate <-> ADP + 3-Phospho-D-glyceroyl phosphate | cytoplasm | 2.7.2.3 | - | -
D-glyceraldehyde-3-phosphate:NAD+ oxidoreductase (phosphorylating) [cytosol] | NAD+ + Phosphate + Glyceraldehyde 3-phosphate <-> NADH + H+ + 3-Phospho-D-glyceroyl phosphate | cytoplasm | 1.2.1.12 | - | -
3-phospho-D-glycerate 1,2-phosphomutase [cytosol] | 3-Phospho-D-glyceroyl phosphate <-> 2,3-Bisphospho-D-glycerate | cytoplasm | 5.4.2.1 | - | -
2,3-bisphospho-D-glycerate 2-phosphohydrolase [cytosol] | H2O + 2,3-Bisphospho-D-glycerate -> Phosphate + 3-Phospho-D-glycerate | cytoplasm | 3.1.3.13 | - | -
D-Glucose 1-epimerase [cytosol] | D-glucose <-> Beta D-glucose | cytoplasm | 5.1.3.3 | - | -
ATP:beta-D-glucose 6-phosphotransferase [mitochondrial outer membrane] | ATP + Beta D-glucose -> ADP + Beta D glucose 6 phosphate C6H11O9P | cytoplasm | 2.7.1.1, 2.7.1.2 | - | -
beta-D-Glucose 6-phosphate ketol-isomerase [cytosol] | Beta D glucose 6 phosphate C6H11O9P <-> Beta-D-Fructose 6-phosphate | cytoplasm | 5.3.1.9 | - | -
alpha-D-Glucose 6-phosphate ketol-isomerase [cytosol] | Alpha-D-glucose 6 phosphate <-> Beta-D-Fructose 6-phosphate | cytoplasm | 5.3.1.9 | - | -
ATP:D-fructose-6-phosphate 1-phosphotransferase [cytosol] | ATP + Beta-D-Fructose 6-phosphate -> ADP + Beta-D-Fructose 1,6-bisphosphate | cytoplasm | 2.7.1.11 | - | -
beta-D-fructose-1,6-bisphosphate D-glyceraldehyde-3-phosphate-lyase (glycerone-phosphate-forming) [cytosol] | Beta-D-Fructose 1,6-bisphosphate <-> Dihydroxyacetone phosphate + Glyceraldehyde 3-phosphate | cytoplasm | 4.1.2.13 | - | -
D-glyceraldehyde-3-phosphate aldose-ketose-isomerase [cytosol] | Glyceraldehyde 3-phosphate <-> Dihydroxyacetone phosphate | cytoplasm | 5.3.1.1 | - | -
ATP:D-fructose-6-phosphate 1-phosphotransferase [plasma membrane] | ATP + Beta-D-Fructose 6-phosphate -> ADP + Beta-D-Fructose 1,6-bisphosphate | cytoplasm | 2.7.1.11 | - | -
ATP:alpha-D-glucose 6-phosphotransferase [mitochondrial outer membrane] | ATP + D-glucose -> ADP + Alpha-D-glucose 6 phosphate | cytoplasm | 2.7.1.1, 2.7.1.2 | - | -
pyruvate dehydrogenase E1 component alpha subunit, chloroplast [mitochondria] | 2-(alpha-Hydroxyethyl)thiamine diphosphate + Lipoamide-E -> Thiamine diphosphate + S-Acetyldihydrolipoamide-E | mitochondrial matrix | 1.2.4.1 | - | -
acetyl-CoA:enzyme N6-(dihydrolipoyl)lysine S-acetyltransferase [mitochondria] | CoA + S-Acetyldihydrolipoamide-E -> Acetyl-CoA + Dihydrolipoamide-E | mitochondrial matrix | 2.3.1.12 | - | -

Subsystem: Glycolysis / Gluconeogenesis